One subsystem of AGORA2 Staphylococcus aureus HI111, a genome-scale metabolic model of Staphylococcus aureus HI111, version 2.01: 158 reactions and 23 genes (part 2 of 2).

- 1-isopentadecanoyl-sn-glycerol 3-phosphate (13-methyl-tetradecanoyl, iso-C15) + fa3coa,Iso-C15:0 CoA Isopentadecanoyl-CoA → CoA + H+ + 1,2-diisopentadecanoyl-sn-glycerol 3-phosphate (13-methyl-tetradecanoyl, iso-C15) in the cytosol. isopentadecanoyl-1-acylglycerol-3-phosphate O-acyltransferase (EC 2.3.1.51), encoded by SW9_RS11180. MetaNetX MNXR28674.
- CTP + H+ + 1,2-diisopentadecanoyl-sn-glycerol 3-phosphate (13-methyl-tetradecanoyl, iso-C15) → CDP-1,2-diisopentadecanoylglycerol (13-methyl-tetradecanoyl, iso-C15) + Diphosphate in the cytosol. isopentadecanoyl-phosphatidate cytidylyltransferase (EC 2.7.7.41), encoded by SW9_RS08605. MetaNetX MNXR80504.
- CDP-1,2-diisopentadecanoylglycerol (13-methyl-tetradecanoyl, iso-C15) + Glycerol 3-phosphate → CMP + H+ + Phosphatidylglycerophosphate (13-methyltetradecanoyl, iso-C15) in the cytosol. isopentadecanoyl-CDPdiacylglycerolsn-glycerol-3-phosphate 3-phosphatidyltransferase (EC 2.7.8.5), encoded by SW9_RS08715. MetaNetX MNXR28719.
- Glycerol 3-phosphate + H+ + fa6coa,Iso-C16:0 CoA Isohexadecanoyl-CoA → 1-isohexadecanoyl-sn-glycerol 3-phosphate (14-methyl-pentadecanoyl, iso-C16) + CoA in the cytosol. isohexadecanoyl-glycerol-3-phosphate O-acyltransferase (EC 2.3.1.15), encoded by SW9_RS09095 and SW9_RS08445. MetaNetX MNXR28667.
- 1-isohexadecanoyl-sn-glycerol 3-phosphate (14-methyl-pentadecanoyl, iso-C16) + fa6coa,Iso-C16:0 CoA Isohexadecanoyl-CoA → CoA + H+ + 1,2-diisohexadecanoyl-sn-glycerol 3-phosphate (14-methyl-pentadecanoyl, iso-C16) in the cytosol. isohexadecanoyl-1-acylglycerol-3-phosphate O-acyltransferase (EC 2.3.1.51), encoded by SW9_RS11180. MetaNetX MNXR28676.
- CTP + H+ + 1,2-diisohexadecanoyl-sn-glycerol 3-phosphate (14-methyl-pentadecanoyl, iso-C16) → CDP-1,2-diisohexadecanoylglycerol (14-methyl-pentadecanoyl, iso-C16) + Diphosphate in the cytosol. isohexadecanoyl-phosphatidate cytidylyltransferase (EC 2.7.7.41), encoded by SW9_RS08605. MetaNetX MNXR80506.
- CDP-1,2-diisohexadecanoylglycerol (14-methyl-pentadecanoyl, iso-C16) + Glycerol 3-phosphate → CMP + H+ + Phosphatidylglycerophosphate (14-methylpentadecanoyl, iso-C16) in the cytosol. isohexadecanoyl-CDPdiacylglycerolsn-glycerol-3-phosphate 3-phosphatidyltransferase (EC 2.7.8.5), encoded by SW9_RS08715. MetaNetX MNXR28721.
- Glycerol 3-phosphate + fa11coa, Iso-C17:0 CoA Isoheptadecanoyl-CoA → 1-isoheptadecanoyl-sn-glycerol 3-phosphate (15-methyl-hexadecanoyl, iso-C17) + CoA in the cytosol. isoheptadecanoyl-glycerol-3-phosphate O-acyltransferase (EC 2.3.1.15), encoded by SW9_RS09095 and SW9_RS08445. MetaNetX MNXR28662.
- 1-isoheptadecanoyl-sn-glycerol 3-phosphate (15-methyl-hexadecanoyl, iso-C17) + fa11coa, Iso-C17:0 CoA Isoheptadecanoyl-CoA → CoA + 1,2-diisoheptadecanoyl-sn-glycerol 3-phosphate (15-methyl-hexadecanoyl, iso-C17) in the cytosol. isoheptadecanoyl-1-acylglycerol-3-phosphate O-acyltransferase (EC 2.3.1.51), encoded by SW9_RS11180. MetaNetX MNXR28672.
- CTP + H+ + 1,2-diisoheptadecanoyl-sn-glycerol 3-phosphate (15-methyl-hexadecanoyl, iso-C17) → CDP-1,2-diisoheptadecanoylglycerol (15-methyl-hexadecanoyl, iso-C17) + Diphosphate in the cytosol. isoheptadecanoyl-phosphatidate cytidylyltransferase (EC 2.7.7.41), encoded by SW9_RS08605. MetaNetX MNXR80501.
- CDP-1,2-diisoheptadecanoylglycerol (15-methyl-hexadecanoyl, iso-C17) + Glycerol 3-phosphate → CMP + H+ + Phosphatidylglycerophosphate (15-methyl-hexadecanoyl, iso-C17) in the cytosol. isoheptadecanoyl-CDPdiacylglycerolsn-glycerol-3-phosphate 3-phosphatidyltransferase (EC 2.7.8.5), encoded by SW9_RS08715. MetaNetX MNXR28716.
- H2O + Phosphatidylglycerophosphate (15-methyl-hexadecanoyl, iso-C17) → Phosphatidylglycerol (15-methyl-hexadecanoyl, iso-C17) + phosphate in the cytosol. isoheptadecanoyl-Phosphatidylglycerophosphate phosphohydrolase (EC 3.1.3.27), no gene assigned. MetaNetX MNXR28722.
- CDP-1,2-diisoheptadecanoylglycerol (15-methyl-hexadecanoyl, iso-C17) + L-serine → CMP + H+ + Phosphatidylserine (15-methyl-hexadecanoyl, iso-C17) in the cytosol. isoheptadecanoyl-CDPdiacylglycerol-serine O-phosphatidyltransferase (EC 2.7.8.8), no gene assigned. MetaNetX MNXR28683.
- H+ + Phosphatidylserine (15-methyl-hexadecanoyl, iso-C17) → CO2 + Phosphatidylethanolamine (15-methyl-hexadecanoyl, iso-C17) in the cytosol. isoheptadecanoyl-phosphatidylserine decarboxylase (EC 4.1.1.65), no gene assigned. MetaNetX MNXR28689.
- CTP + Glycerol 3-phosphate + H+ → CDPglycerol + Diphosphate in the cytosol. glycerol-3-phosphate cytidylyltransferase (EC 2.7.7.39), encoded by SW9_RS05945. MetaNetX MNXR99874.
- Glycerol 3-phosphate + NAD+ ⇌ Dihydroxyacetone phosphate + H+ + NADH in the cytosol. Glycerol-3-Phosphate Dehydrogenase (NAD) (EC 1.1.1.94), encoded by SW9_RS09685. MetaNetX MNXR2438.
- Dihydroxyacetone phosphate + H2O → glycerone + phosphate in the cytosol. Alkaline Phosphatase (EC 3.1.3.1), encoded by SW9_RS15740. MetaNetX MNXR662.
- Glycerol 3-phosphate + NADP+ → Dihydroxyacetone phosphate + H+ + NADPH in the cytosol. glycerol-3-phosphate dehydrogenase (NADP) (EC 1.1.1.94), encoded by SW9_RS09685. Rhea 11099; KEGG R00844; MetaNetX MNXR99877.
- Glycerol 3-phosphate + Ubiquinone-8 → Dihydroxyacetone phosphate + Ubiquinol-8 in the cytosol. glycerol-3-phosphate dehydrogenase (ubiquinone-8) (EC 1.1.99.5), encoded by SW9_RS08800. MetaNetX MNXR69074.
- Glycerol 3-phosphate + Menaquinone 8 → Dihydroxyacetone phosphate + Menaquinol 8 in the cytosol. glycerol-3-phosphate dehydrogenase (menaquinone-8) (EC 1.1.99.5), encoded by SW9_RS08800. MetaNetX MNXR26706.
- 2-Demethylmenaquinone 8 + Glycerol 3-phosphate → 2-Demethylmenaquinol 8 + Dihydroxyacetone phosphate in the cytosol. glycerol-3-phosphate dehydrogenase (demethylmenaquinone-8) (EC 1.1.99.5), encoded by SW9_RS08800. MetaNetX MNXR69075.
- FAD + Glycerol 3-phosphate → Dihydroxyacetone phosphate + FADH2 in the cytosol. glycerol 3 phosphate dehydrogenase FAD irreversible, encoded by SW9_RS08800.
- CDP-1,2-dioctadecanoylglycerol + L-serine → CMP + H+ + phosphatidylserine (dioctadecanoyl, n-C18:0) in the cytosol. Phosphatidylserine syntase (n-C18:0) (EC 2.7.8.8), no gene assigned. MetaNetX MNXR69817.
- H+ + phosphatidylserine (dioctadecanoyl, n-C18:0) → CO2 + phosphatidylethanolamine (dioctadecanoyl, n-C18:0) in the cytosol. Phosphatidylserine decarboxylase (n-C18:0) (EC 4.1.1.65), no gene assigned. MetaNetX MNXR69806.
- 1,2-Dianteisopentadecanoyl-sn-glycerol + UDPglucose ⇌ H+ + Monoglucosyl-1,2 dianteisopentadecanoylglycerol + UDP in the cytosol. anteisopentadecanoyl-UDP-glucosyltransferase (monoglucosyl), encoded by SW9_RS07395. MetaNetX MNXR80532.
- Monoglucosyl-1,2 dianteisopentadecanoylglycerol + UDPglucose ⇌ Diglucosyl-1,2 dianteisopentadecanoylglycerol + H+ + UDP in the cytosol. anteisopentadecanoyl-UDP-glucosyltransferase (diglucosyl), encoded by SW9_RS07395. MetaNetX MNXR80523.
- Acetyl-CoA + H2O + 2,3,4,5-Tetrahydrodipicolinate ⇌ N Acetyl L 2 amino 6 oxopimelate + CoA in the cytosol. apolipoprotein N acyl transferase (EC 2.3.1.-), encoded by 1157002.3.689.peg. MetaNetX MNXR7835.
- ATP + CoA + Pimelate → AMP + Pimeloyl-CoA + Diphosphate in the cytosol. 6-carboxyhexanoate-CoA ligase (EC 6.2.1.14), no gene assigned. MetaNetX MNXR1141.
- 1,2-Diacyl-sn-glycerol (didodecanoyl, n-C12:0) + ATP → ADP + H+ + 1,2-didodecanoyl-sn-glycerol 3-phosphate in the cytosol. diacylglycerol kinase (n-C12:0) (EC 2.7.1.107), encoded by SW9_RS10455. MetaNetX MNXR94179.
- 1,2-Diacyl-sn-glycerol (ditetradecanoyl, n-C14:0) + ATP → ADP + H+ + 1,2-ditetradecanoyl-sn-glycerol 3-phosphate in the cytosol. diacylglycerol kinase (n-C14:0) (EC 2.7.1.107), encoded by SW9_RS10455. MetaNetX MNXR94180.
- 1,2-Diacyl-sn-glycerol (ditetradec-7-enoyl, n-C14:1) + ATP → ADP + H+ + 1,2-ditetradec-7-enoyl-sn-glycerol 3-phosphate in the cytosol. diacylglycerol kinase (n-C14:1) (EC 2.7.1.107), encoded by SW9_RS10455. MetaNetX MNXR94181.
- 1,2-Diacyl-sn-glycerol (dihexadecanoyl, n-C16:0) + ATP → ADP + H+ + 1,2-dihexadecanoyl-sn-glycerol 3-phosphate in the cytosol. diacylglycerol kinase (n-C16:0) (EC 2.7.1.107), encoded by SW9_RS10455. MetaNetX MNXR82117.
- 1,2-Diacyl-sn-glycerol (dihexadec-9-enoyl, n-C16:1) + ATP → ADP + H+ + 1,2-dihexadec-9-enoyl-sn-glycerol 3-phosphate in the cytosol. diacylglycerol kinase (n-C16:1) (EC 2.7.1.107), encoded by SW9_RS10455. MetaNetX MNXR94182.
- 1,2-Diacyl-sn-glycerol (dioctadecanoyl, n-C18:0) + ATP → ADP + H+ + 1,2-dioctadecanoyl-sn-glycerol 3-phosphate in the cytosol. diacylglycerol kinase (n-C18:0) (EC 2.7.1.107), encoded by SW9_RS10455. MetaNetX MNXR94183.
- 1,2-Diacyl-sn-glycerol (dioctadec-11-enoyl, n-C18:1) + ATP → ADP + H+ + 1,2-dioctadec-11-enoyl-sn-glycerol 3-phosphate in the cytosol. diacylglycerol kinase (n-C18:1) (EC 2.7.1.107), encoded by SW9_RS10455. MetaNetX MNXR94184.
- sn-Glycero-3-phosphocholine + H2O → Choline + Glycerol 3-phosphate + H+ in the cytosol. Glycerophosphodiester Phosphodiesterase (Glycerophosphocholine) (EC 3.1.4.2, 3.1.4.46), encoded by (SW9_RS07905 or SW9_RS16325) or (SW9_RS07120 or SW9_RS11150 or SW9_RS17105). Rhea 16064; KEGG R01030; MetaNetX MNXR100410.
- 1,2-Dianteisoheptadecanoyl-sn-glycerol + ATP → ADP + H+ + 1,2-dianteisoheptadecanoyl-sn-glycerol 3-phosphate (14-methyl-hexadecanoyl, anteiso-C17) in the cytosol. anteisoheptadecanoyl-Diacylglycerol kinase (EC 2.7.1.107), encoded by SW9_RS10455. MetaNetX MNXR28711.
- 1,2-Dianteisopentadecanoyl-sn-glycerol + ATP → ADP + H+ + 1,2-dianteisopentadecanoyl-sn-glycerol 3-phosphate (12-methyl-tetradecanoyl, anteiso-C15) in the cytosol. anteisopentadecanoyl-Diacylglycerol kinase (EC 2.7.1.107), encoded by SW9_RS10455. MetaNetX MNXR28714.
- 1,2-Diisoheptadecanoyl-sn-glycerol + ATP → ADP + H+ + 1,2-diisoheptadecanoyl-sn-glycerol 3-phosphate (15-methyl-hexadecanoyl, iso-C17) in the cytosol. isoheptadecanoyl-Diacylglycerol kinase (EC 2.7.1.107), encoded by SW9_RS10455. MetaNetX MNXR28710.
- 1,2-Diisohexadecanoyl-sn-glycerol + ATP → ADP + H+ + 1,2-diisohexadecanoyl-sn-glycerol 3-phosphate (14-methyl-pentadecanoyl, iso-C16) in the cytosol. isohexadecanoyl-Diacylglycerol kinase (EC 2.7.1.107), encoded by SW9_RS10455. MetaNetX MNXR28715.
- 1,2-Diisopentadecanoyl-sn-glycerol + ATP → ADP + H+ + 1,2-diisopentadecanoyl-sn-glycerol 3-phosphate (13-methyl-tetradecanoyl, iso-C15) in the cytosol. isopentadecanoyl-Diacylglycerol kinase (EC 2.7.1.107), encoded by SW9_RS10455. MetaNetX MNXR28713.
- 1,2-Diisotetradecanoyl-sn-glycerol + ATP → ADP + H+ + 1,2-diisotetradecanoyl-sn-glycerol 3-phosphate (12-methyl-tridecanoyl, iso-C14) in the cytosol. isotetradecanoyl-Diacylglycerol kinase (EC 2.7.1.107), encoded by SW9_RS10455. MetaNetX MNXR28712.
- 1-Acyl-sn-glycero-3-phosphoethanolamine (n-C12:0) + H2O → laurate + sn-Glycero-3-phosphoethanolamine + H+ in the cytosol. Lysophospholipase L1 (2-acylglycerophosphoethanolamine, n-C12:0) (EC 3.1.1.5), encoded by SW9_RS08805 or SW9_RS11365. MetaNetX MNXR94194.
- sn-Glycero-3-phosphoethanolamine + H2O → Ethanolamine + Glycerol 3-phosphate + H+ in the cytosol. Glycerophosphodiester phosphodiesterase (Glycerophosphoethanolamine) (EC 3.1.4.46), encoded by (SW9_RS16325 or SW9_RS07905) or (SW9_RS17105 or SW9_RS07120 or SW9_RS11150). MetaNetX MNXR2803.
- 1-Acyl-sn-glycero-3-phosphoethanolamine (n-C14:0) + H2O → sn-Glycero-3-phosphoethanolamine + H+ + tetradecanoate (n-C14:0) in the cytosol. Lysophospholipase L1 (2-acylglycerophosphoethanolamine, n-C14:0) (EC 3.1.1.5), encoded by SW9_RS08805 or SW9_RS11365. MetaNetX MNXR3277.
- 1-Acyl-sn-glycero-3-phosphoethanolamine (n-C14:1) + H2O → sn-Glycero-3-phosphoethanolamine + H+ + tetradecenoate (n-C14:1) in the cytosol. Lysophospholipase L1 (2-acylglycerophosphoethanolamine, n-C14:1) (EC 3.1.1.5), encoded by SW9_RS11365 or SW9_RS08805. MetaNetX MNXR94195.
- 1-Acyl-sn-glycero-3-phosphoethanolamine (n-C16:0) + H2O → sn-Glycero-3-phosphoethanolamine + H+ + Hexadecanoate (n-C16:0) in the cytosol. Lysophospholipase L1 (2-acylglycerophosphoethanolamine, n-C16:0) (EC 3.1.1.5), encoded by SW9_RS11365 or SW9_RS08805. MetaNetX MNXR3279.
- 1-Acyl-sn-glycero-3-phosphoethanolamine (n-C16:1) + H2O → sn-Glycero-3-phosphoethanolamine + H+ + Hexadecenoate (n-C16:1) in the cytosol. Lysophospholipase L1 (2-acylglycerophosphoethanolamine, n-C16:1) (EC 3.1.1.5), encoded by SW9_RS08805 or SW9_RS11365. MetaNetX MNXR94196.
- 1-Acyl-sn-glycero-3-phosphoethanolamine (n-C18:0) + H2O → sn-Glycero-3-phosphoethanolamine + H+ + octadecanoate (n-C18:0) in the cytosol. Lysophospholipase L1 (2-acylglycerophosphoethanolamine, n-C18:0) (EC 3.1.1.5), encoded by SW9_RS08805 or SW9_RS11365. MetaNetX MNXR80382.
- 1-Acyl-sn-glycero-3-phosphoethanolamine (n-C18:1) + H2O → sn-Glycero-3-phosphoethanolamine + H+ + octadecenoate (n-C18:1) in the cytosol. Lysophospholipase L1 (2-acylglycerophosphoethanolamine, n-C18:1) (EC 3.1.1.5), encoded by SW9_RS11365 or SW9_RS08805. MetaNetX MNXR80383.
- 1-Acyl-sn-glycero-3-phosphoglycerol (n-C12:0) + H2O → laurate + Glycerophosphoglycerol + H+ in the cytosol. Lysophospholipase L1 (2-acylglycerophosphoglycerol, n-C12:0) (EC 3.1.1.5), encoded by SW9_RS11365 or SW9_RS08805. MetaNetX MNXR94197.
- Glycerophosphoglycerol + H2O → Glycerol 3-phosphate + Glycerol + H+ in the cytosol. Glycerophosphodiester phosphodiesterase (Glycerophosphoglycerol) (EC 3.1.4.46), encoded by (SW9_RS16325 or SW9_RS07905) or (SW9_RS11150 or SW9_RS07120 or SW9_RS17105). MetaNetX MNXR69183.
- 1-Acyl-sn-glycero-3-phosphoglycerol (n-C14:0) + H2O → Glycerophosphoglycerol + H+ + tetradecanoate (n-C14:0) in the cytosol. Lysophospholipase L1 (2-acylglycerophosphoglycerol, n-C14:0) (EC 3.1.1.5), encoded by SW9_RS08805 or SW9_RS11365. MetaNetX MNXR94198.
- 1-Acyl-sn-glycero-3-phosphoglycerol (n-C14:1) + H2O → Glycerophosphoglycerol + H+ + tetradecenoate (n-C14:1) in the cytosol. Lysophospholipase L1 (2-acylglycerophosphoglycerol, n-C14:1) (EC 3.1.1.5), encoded by SW9_RS08805 or SW9_RS11365. MetaNetX MNXR94199.
- 1-Acyl-sn-glycero-3-phosphoglycerol (n-C16:0) + H2O → Glycerophosphoglycerol + H+ + Hexadecanoate (n-C16:0) in the cytosol. Lysophospholipase L1 (2-acylglycerophosphoglycerol, n-C16:0) (EC 3.1.1.5), encoded by SW9_RS11365 or SW9_RS08805. MetaNetX MNXR94200.
- 1-Acyl-sn-glycero-3-phosphoglycerol (n-C16:1) + H2O → Glycerophosphoglycerol + H+ + Hexadecenoate (n-C16:1) in the cytosol. Lysophospholipase L1 (2-acylglycerophosphoglycerol, n-C16:1) (EC 3.1.1.5), encoded by SW9_RS11365 or SW9_RS08805. MetaNetX MNXR94201.
- 1-Acyl-sn-glycero-3-phosphoglycerol (n-C18:0) + H2O → Glycerophosphoglycerol + H+ + octadecanoate (n-C18:0) in the cytosol. Lysophospholipase L1 (2-acylglycerophosphoglycerol, n-C18:0) (EC 3.1.1.5), encoded by SW9_RS08805 or SW9_RS11365. MetaNetX MNXR94202.
- 1-Acyl-sn-glycero-3-phosphoglycerol (n-C18:1) + H2O → Glycerophosphoglycerol + H+ + octadecenoate (n-C18:1) in the cytosol. Lysophospholipase L1 (2-acylglycerophosphoglycerol, n-C18:1) (EC 3.1.1.5), encoded by SW9_RS08805 or SW9_RS11365. MetaNetX MNXR69346.
- 2-dodecanoyl-sn-glycerol 3-phosphate + H2O → laurate + Glycerol 3-phosphate + 2 H+ in the cytosol. Lysophospholipase L2 (2-acylglycerophosphotidate, n-C12:0) (EC 3.1.1.5), encoded by SW9_RS08805 or SW9_RS11365. MetaNetX MNXR69347.
- 2-tetradecanoyl-sn-glycerol 3-phosphate + H2O → Glycerol 3-phosphate + 2 H+ + tetradecanoate (n-C14:0) in the cytosol. Lysophospholipase L2 (2-acylglycerophosphotidate, n-C14:0) (EC 3.1.1.5), encoded by SW9_RS11365 or SW9_RS08805. MetaNetX MNXR69348.
- 2-tetradec-7-enoyl-sn-glycerol 3-phosphate + H2O → Glycerol 3-phosphate + 2 H+ + tetradecenoate (n-C14:1) in the cytosol. Lysophospholipase L2 (2-acylglycerophosphotidate, n-C14:1) (EC 3.1.1.5), encoded by SW9_RS11365 or SW9_RS08805. MetaNetX MNXR69349.
- 2-hexadecanoyl-sn-glycerol 3-phosphate + H2O → Glycerol 3-phosphate + 2 H+ + Hexadecanoate (n-C16:0) in the cytosol. Lysophospholipase L2 (2-acylglycerophosphotidate, n-C16:0) (EC 3.1.1.5), encoded by SW9_RS11365 or SW9_RS08805. MetaNetX MNXR83224.
- 2-hexadec-9-enoyl-sn-glycerol 3-phosphate + H2O → Glycerol 3-phosphate + 2 H+ + Hexadecenoate (n-C16:1) in the cytosol. Lysophospholipase L2 (2-acylglycerophosphotidate, n-C16:1) (EC 3.1.1.5), encoded by SW9_RS08805 or SW9_RS11365. MetaNetX MNXR80385.
- 2-octadecanoyl-sn-glycerol 3-phosphate + H2O → Glycerol 3-phosphate + 2 H+ + octadecanoate (n-C18:0) in the cytosol. Lysophospholipase L2 (2-acylglycerophosphotidate, n-C18:0) (EC 3.1.1.5), encoded by SW9_RS08805 or SW9_RS11365. MetaNetX MNXR83225.
- 2-octadec-11-enoyl-sn-glycerol 3-phosphate + H2O → Glycerol 3-phosphate + 2 H+ + octadecenoate (n-C18:1) in the cytosol. Lysophospholipase L2 (2-acylglycerophosphotidate, n-C18:1) (EC 3.1.1.5), encoded by SW9_RS08805 or SW9_RS11365. MetaNetX MNXR69352.
- 2-Acyl-sn-glycero-3-phosphoethanolamine (n-C12:0) + H2O → laurate + sn-Glycero-3-phosphoethanolamine + H+ in the cytosol. Lysophospholipase L2 (2-acylglycerophosphoethanolamine, n-C12:0) (EC 3.1.1.5), encoded by SW9_RS08805 or SW9_RS11365. MetaNetX MNXR94217.
- 2-Acyl-sn-glycero-3-phosphoethanolamine (n-C14:0) + H2O → sn-Glycero-3-phosphoethanolamine + H+ + tetradecanoate (n-C14:0) in the cytosol. Lysophospholipase L2 (2-acylglycerophosphoethanolamine, n-C14:0) (EC 3.1.1.5), encoded by SW9_RS11365 or SW9_RS08805. MetaNetX MNXR3312.
- 2-Acyl-sn-glycero-3-phosphoethanolamine (n-C14:1) + H2O → sn-Glycero-3-phosphoethanolamine + H+ + tetradecenoate (n-C14:1) in the cytosol. Lysophospholipase L2 (2-acylglycerophosphoethanolamine, n-C14:1) (EC 3.1.1.5), encoded by SW9_RS08805 or SW9_RS11365. MetaNetX MNXR94218.
- 2-Acyl-sn-glycero-3-phosphoethanolamine (n-C16:0) + H2O → sn-Glycero-3-phosphoethanolamine + H+ + Hexadecanoate (n-C16:0) in the cytosol. Lysophospholipase L2 (2-acylglycerophosphoethanolamine, n-C16:0) (EC 3.1.1.5), encoded by SW9_RS08805 or SW9_RS11365. MetaNetX MNXR69370.
- 2-Acyl-sn-glycero-3-phosphoethanolamine (n-C16:1) + H2O → sn-Glycero-3-phosphoethanolamine + H+ + Hexadecenoate (n-C16:1) in the cytosol. Lysophospholipase L2 (2-acylglycerophosphoethanolamine, n-C16:1) (EC 3.1.1.5), encoded by SW9_RS08805 or SW9_RS11365. MetaNetX MNXR94219.
- 2-Acyl-sn-glycero-3-phosphoethanolamine (n-C18:0) + H2O → sn-Glycero-3-phosphoethanolamine + H+ + octadecanoate (n-C18:0) in the cytosol. Lysophospholipase L2 (2-acylglycerophosphoethanolamine, n-C18:0) (EC 3.1.1.5), encoded by SW9_RS11365 or SW9_RS08805. MetaNetX MNXR69371.
- 2-Acyl-sn-glycero-3-phosphoethanolamine (n-C18:1) + H2O → sn-Glycero-3-phosphoethanolamine + H+ + octadecenoate (n-C18:1) in the cytosol. Lysophospholipase L2 (2-acylglycerophosphoethanolamine, n-C18:1) (EC 3.1.1.5), encoded by SW9_RS08805 or SW9_RS11365. MetaNetX MNXR94220.
- 2-Acyl-sn-glycero-3-phosphoglycerol (n-C12:0) + H2O → laurate + Glycerophosphoglycerol + H+ in the cytosol. Lysophospholipase L2 (2-acylglycerophosphoglycerol, n-C12:0) (EC 3.1.1.5), encoded by SW9_RS11365 or SW9_RS08805. MetaNetX MNXR94221.
- 2-Acyl-sn-glycero-3-phosphoglycerol (n-C14:0) + H2O → Glycerophosphoglycerol + H+ + tetradecanoate (n-C14:0) in the cytosol. Lysophospholipase L2 (2-acylglycerophosphoglycerol, n-C14:0) (EC 3.1.1.5), encoded by SW9_RS08805 or SW9_RS11365. MetaNetX MNXR94222.
- 2-Acyl-sn-glycero-3-phosphoglycerol (n-C14:1) + H2O → Glycerophosphoglycerol + H+ + tetradecenoate (n-C14:1) in the cytosol. Lysophospholipase L2 (2-acylglycerophosphoglycerol, n-C14:1) (EC 3.1.1.5), encoded by SW9_RS08805 or SW9_RS11365. MetaNetX MNXR94223.
- 2-Acyl-sn-glycero-3-phosphoglycerol (n-C16:0) + H2O → Glycerophosphoglycerol + H+ + Hexadecanoate (n-C16:0) in the cytosol. Lysophospholipase L2 (2-acylglycerophosphoglycerol, n-C16:0) (EC 3.1.1.5), encoded by SW9_RS11365 or SW9_RS08805. MetaNetX MNXR94224.
- 2-Acyl-sn-glycero-3-phosphoglycerol (n-C16:1) + H2O → Glycerophosphoglycerol + H+ + Hexadecenoate (n-C16:1) in the cytosol. Lysophospholipase L2 (2-acylglycerophosphoglycerol, n-C16:1) (EC 3.1.1.5), encoded by SW9_RS11365 or SW9_RS08805. MetaNetX MNXR94225.
- 2-Acyl-sn-glycero-3-phosphoglycerol (n-C18:0) + H2O → Glycerophosphoglycerol + H+ + octadecanoate (n-C18:0) in the cytosol. Lysophospholipase L2 (2-acylglycerophosphoglycerol, n-C18:0) (EC 3.1.1.5), encoded by SW9_RS08805 or SW9_RS11365. MetaNetX MNXR94226.
- 2-Acyl-sn-glycero-3-phosphoglycerol (n-C18:1) + H2O → Glycerophosphoglycerol + H+ + octadecenoate (n-C18:1) in the cytosol. Lysophospholipase L2 (2-acylglycerophosphoglycerol, n-C18:1) (EC 3.1.1.5), encoded by SW9_RS11365 or SW9_RS08805. MetaNetX MNXR94227.

Subsystem: Glycerophospholipid metabolism